Threonine and Lysine Metabolism in an organism or community that the file does not name
Subsystem of CP022561 (sDiegoMart/coralme), a genome-scale metabolic model of an organism or community that the file does not name. It holds 15 reactions and 15 genes.
The model file names no subsystems; reactions are grouped by the subsystem or pathway that their identifiers have in BiGG, VMH, KEGG or MetaCyc, so a group may be only a fragment of its pathway.

reaction | equation | compartment | EC | gene rule | PMID
ASPK: Aspartate kinase | ATP + L-Aspartate <=> ADP + 4-Phospho-L-aspartate | cytosol | 2.7.2.4 | G_PA14_52580 [CHN49_07490] | -
ASAD: Aspartate-semialdehyde dehydrogenase | Phosphate + NADP+ + L-Aspartate 4-semialdehyde <=> H+ + NADPH + 4-Phospho-L-aspartate | cytosol | 1.2.1.11 | G_PA14_23800 [CHN49_19830] | -
HSK: Homoserine kinase | ATP + L-Homoserine => ADP + H+ + O-Phospho-L-homoserine | cytosol | 2.7.1.39, 3.1.3.3 | G_PA14_72510 [CHN49_00395] | -
THRS: Threonine synthase | H2O + O-Phospho-L-homoserine => Phosphate + L-Threonine | cytosol | 4.2.3.1 | G_PA14_16090 [CHN49_22395] | -
SDPDS: Succinyl-diaminopimelate desuccinylase | H2O + N-Succinyl-LL-2,6-diaminoheptanedioate => Succinate + LL-2,6-Diaminoheptanedioate | cytosol | 3.5.1.18 | G_PA14_49380 [CHN49_22135] | -
DAPE: Diaminopimelate epimerase | LL-2,6-Diaminoheptanedioate <=> Meso-2,6-Diaminoheptanedioate | cytosol | 5.1.1.7 | G_PA14_69690 [CHN49_26845] | -
DAPDC: Diaminopimelate decarboxylase | H+ + Meso-2,6-Diaminoheptanedioate => CO2 + L-Lysine | cytosol | 4.1.1.20 | G_PA14_69670 [CHN49_26840] | -
LYSDC: Lysine decarboxylase | H+ + L-Lysine => CO2 + 1,5-Diaminopentane | cytosol | 4.1.1.18, 4.1.1.19 | G_PA14_41020 [CHN49_08930] | -
SDPTA: Succinyldiaminopimelate transaminase | 2-Oxoglutarate + N-Succinyl-LL-2,6-diaminoheptanedioate <=> L-Glutamate + N-Succinyl-2-L-amino-6-oxoheptanedioate | cytosol | 2.6.1.17, 2.6.1.11 | G_PA14_17030 [CHN49_22085] or G_PA14_06920 [CHN49_01860] | -
AOBUTDs: L-2-amino-3-oxobutanoate decarboxylation (spontaneous) | H+ + L-2-Amino-3-oxobutanoate => CO2 + Aminoacetone | cytosol | 1.1.1.381 | G_PA_s0001 [PA_s0001] | -
APPLDHr: Aminopropanol dehydrogenase reversible | H+ + NADH + Aminoacetone <=> NAD+ + 1-Aminopropan-2-ol | cytosol | 1.1.1.75, 2.3.1.37 | - | -
HSDy: Homoserine dehydrogenase (NADPH) | NADP+ + L-Homoserine <=> H+ + NADPH + L-Aspartate 4-semialdehyde | cytosol | 1.1.1.3 | G_PA14_16070 [CHN49_22400] | -
DHDPS: Dihydrodipicolinate synthase | Pyruvate + L-Aspartate 4-semialdehyde => 2 H2O + H+ + 2,3-Dihydrodipicolinate | cytosol | 2.5.1.72, 4.3.3.7 | G_PA14_51270 [CHN49_06430] | -
DHDPRy: Dihydrodipicolinate reductase (NADPH) | H+ + NADPH + 2,3-Dihydrodipicolinate => NADP+ + 2,3,4,5-Tetrahydrodipicolinate | cytosol | 1.3.1.26, 1.17.1.8 | G_PA14_62940 [CHN49_24185] | -
THDPS: Tetrahydrodipicolinate succinylase | H2O + Succinyl-CoA + 2,3,4,5-Tetrahydrodipicolinate => CoA + N-Succinyl-2-L-amino-6-oxoheptanedioate | cytosol | 2.3.1.117 | G_PA14_16950 [CHN49_22110] | -